diethylphosphate degradation in an organism or community that the file does not name
Subsystem of GCA_000012845.1 (dienerlab/2026_strain_course), a genome-scale metabolic model of an organism or community that the file does not name. It holds 5 reactions and 3 genes.

1. Glycerone phosphate phosphohydrolase (alkaline optimum), EC 3.1.3.2, 3.1.3.1
   H2O + Glycerone-phosphate => Phosphate + Glycerone  (cytosol)
   Genes: CP000140_1_3982 or CP000140_1_486 or CP000140_1_929
   KEGG R01010; MetaNetX MNXR95764

2. thiamin monophosphate phosphohydrolase, EC 3.1.3.2, 3.1.3.1
   H2O + Thiamine phosphate => Phosphate + Thiamin  (cytosol)
   Genes: CP000140_1_3982 or CP000140_1_486 or CP000140_1_929
   KEGG R02135; MetaNetX MNXR104823

3. 4-Nitrophenyl phosphate phosphohydrolase, EC 3.1.3.2, 3.1.3.1
   H2O + 4-Nitrophenyl phosphate => Phosphate + PNP  (cytosol)
   Genes: CP000140_1_3982 or CP000140_1_486 or CP000140_1_929
   KEGG R03024; MetaNetX MNXR107896

4. 2-Amino-4-hydroxy-6-(erythro-1,2,3-trihydroxypropyl) dihydropteridine triphosphate phosphohydrolase (alkaline optimum), EC 3.1.3.2, 3.1.3.1
   3 H2O + 7,8-Dihydroneopterin 3'-triphosphate => 2 H+ + 3 Phosphate + Dihydroneopterin  (cytosol)
   Genes: CP000140_1_3982 or CP000140_1_486 or CP000140_1_929
   MetaNetX MNXR95665

5. alkaline phosphatase, EC 3.1.3.2, 3.1.3.1
   H2O + ethylphosphate => Phosphate + Ethanol  (cytosol)
   Genes: CP000140_1_3982 or CP000140_1_486 or CP000140_1_929

Genes: CP000140_1_3982, CP000140_1_486, CP000140_1_929